Porphyrin and chlorophyll metabolism in an organism or community that the file does not name
Subsystem of maripaludis_filled_KBase_model (PriceLab/probannopy), a genome-scale metabolic model of an organism or community that the file does not name. It holds 29 reactions and 16 genes.
The model file names no subsystems; reactions are grouped by the subsystem or pathway that their identifiers have in BiGG, VMH, KEGG or MetaCyc, so a group may be only a fragment of its pathway.

1. S-Adenosyl-L-methionine:precorrin-4 C20-methyltransferase, EC 2.1.1.130
   S-Adenosyl-L-methionine + Precorrin 2 <=> S-Adenosyl-homocysteine + H+ + Precorrin 3A  (cytosol_0)
   Genes: kb|g.575.peg.437

2. cobalt-precorrin-4 methyltransferase, EC 2.1.1.133
   S-Adenosyl-L-methionine + Cobalt-precorrin 4 <=> S-Adenosyl-homocysteine + H+ + Cobalt-precorrin 5  (cytosol_0)
   Genes: kb|g.575.peg.812

3. S-adenosyl-L-methionine:precorrin-4 C11 methyltransferase, EC 2.1.1.133
   S-Adenosyl-L-methionine + Precorrin 4 <=> S-Adenosyl-homocysteine + H+ + Precorrin 5  (cytosol_0)
   Genes: kb|g.575.peg.812

4. S-Adenosyl-L-methionine:precorrin-3B C17-methyltransferase, EC 2.1.1.131
   S-Adenosyl-L-methionine + Precorrin 3B <=> S-Adenosyl-homocysteine + 2 H+ + Precorrin 4  (cytosol_0)
   Genes: kb|g.575.peg.1384

5. precorrin-3B C17-methyltransferase, EC 2.1.1.131
   S-Adenosyl-L-methionine + Cobalt-precorrin 3 <=> S-Adenosyl-homocysteine + Cobalt-precorrin 4  (cytosol_0)
   Genes: kb|g.575.peg.1384

6. 5 aminolevulinate hydro lyase adding 5 aminolevulinate and cyclizing porphobilinogen forming, EC 4.2.1.24
   2 5-Aminolevulinate => 2 H2O + H+ + Porphobilinogen  (cytosol_0)
   Genes: kb|g.575.peg.200

7. porphobilinogen 4 2 carboxyethyl 3 carboxymethylpyrrol 2 ylmethyltransferase hydrolysing, EC 2.5.1.61, 4.3.1.8
   H2O + 4 Porphobilinogen => 4 NH3 + Hydroxymethylbilane  (cytosol_0)
   Genes: kb|g.575.peg.1201

8. Hydroxymethylbilane hydro-lyase(cyclizing), EC 4.2.1.75
   Hydroxymethylbilane <=> H2O + UroporphyrinogenIII  (cytosol_0)
   Genes: kb|g.575.peg.1650

9. Uroporphyrinogen-III carboxy-lyase, EC 4.1.1.37
   4 H+ + UroporphyrinogenIII => 4 CO2 + CoproporphyrinogenIII  (cytosol_0)
   Genes: unknown gene

10. Coproporphyrinogen:oxygen oxidoreductase(decarboxylating), EC 1.3.3.3
   O2 + CoproporphyrinogenIII + 2 H+ => 2 H2O + ProtoporphyrinogenIX + 2 CO2  (cytosol_0)
   Genes: unknown gene

11. Protoporphyrinogen-IX:oxygen oxidoreductase, EC 1.3.3.4
   2 ProtoporphyrinogenIX + 3 O2 => 2 Protoporphyrin + 6 H2O  (cytosol_0)
   Genes: unknown gene

12. protoheme ferro lyase protoporphyrin forming, EC 4.99.1.1
   Fe2+ + Protoporphyrin => 2 H+ + Heme  (cytosol_0)
   Genes: unknown gene

13. L-threonine-O-3-phosphate carboxy-lyase, EC 4.1.1.81
   H+ + L-Threonine phosphate => CO2 + (R)-1-Aminopropan-2-yl phosphate  (cytosol_0)
   Genes: kb|g.575.peg.49

14. adenosylcobyric acid:(R)-1-aminopropan-2-yl phosphate ligase, EC 6.3.1.10
   ATP + (R)-1-Aminopropan-2-yl phosphate + Adenosylcobyric acid <=> ADP + Phosphate + H+ + Adenosyl cobinamide phosphate  (cytosol_0)
   Genes: kb|g.575.peg.1067

15. Adenosyl cobinamide phosphate guanyltransferase, EC 2.7.7.62
   Adenosyl cobinamide phosphate + GTP => H+ + Adenosylcobinamide-GDP + PPi  (cytosol_0)
   Genes: unknown gene

16. Adenosylcobalamin 5'-phosphate synthase, EC 2.7.8.26
   alpha-Ribazole + Adenosylcobinamide-GDP <=> H+ + GMP + Calomide  (cytosol_0)
   Genes: kb|g.575.peg.1315

17. (S)-4-Amino-5-oxopentanoate 4,5-aminomutase, EC 5.4.3.8
   5-Aminolevulinate <=> L-Glutamate1-semialdehyde  (cytosol_0)
   Genes: kb|g.575.peg.18

18. L glutamate semialdehyde NADP oxidoreductaseL glutamyl tRNAGlu forming, EC 1.2.1.70
   NADPH + H+ + L-Glutamyl-tRNA-Glu <=> NADP + L-Glutamate1-semialdehyde + tRNA-Glu  (cytosol_0)
   Genes: kb|g.575.peg.1049

19. L-Glutamate:tRNA(Glu) ligase (AMP-forming), EC 6.1.1.17, 6.1.1.24
   ATP + L-Glutamate + tRNA-Glu => PPi + AMP + H+ + L-Glutamyl-tRNA-Glu  (cytosol_0)
   Genes: kb|g.575.peg.728

20. adenosylcobyric acid synthase (glutamine-hydrolysing), EC 6.3.5.10
   4 H2O + 4 ATP + 4 L-Glutamine + Adenosyl cobyrinate diamide <=> 4 ADP + 4 Phosphate + 4 L-Glutamate + 4 H+ + Adenosylcobyric acid  (cytosol_0)
   Genes: kb|g.575.peg.955

21. adenosylcobyric acid:(R)-1-aminopropan-2-ol ligase (ADP-forming), EC 6.3.1.10
   ATP + 1-Aminopropan-2-ol + Adenosylcobyric acid <=> ADP + Phosphate + H+ + Adenosyl cobinamide  (cytosol_0)
   Genes: kb|g.575.peg.1067

22. Adenosyl cobinamide kinase, EC 2.7.1.156
   Adenosyl cobinamide + ATP => ADP + H+ + Adenosyl cobinamide phosphate  (cytosol_0)
   Genes: unknown gene

23. precorrin-8X methylmutase, EC 5.4.1.2, 5.4.99.60
   2 H+ + Cobalt-precorrin 8 <=> Cobyrinate  (cytosol_0)
   Genes: ((kb|g.575.peg.896)) or ((kb|g.575.peg.646))

24. Nicotinate nucleotide dimethylbenzimidazole phospho D ribosyltransferase, EC 2.4.2.21
   Nicotinate ribonucleotide + Dimethylbenzimidazole <=> H+ + Niacin + alpha-Ribazole 5'-phosphate  (cytosol_0)
   Genes: kb|g.575.peg.778

25. alpha-ribazole 5-phosphate phosphatase, EC 3.1.3.73
   H2O + alpha-Ribazole 5'-phosphate => Phosphate + alpha-Ribazole  (cytosol_0)
   Genes: unknown gene

26. Precorrin 8X 11,12-methylmutase, EC 5.4.1.2, 5.4.99.61
   3 H+ + Precorrin 8 <=> Hydrogenobyrinate  (cytosol_0)
   Genes: ((kb|g.575.peg.896)) or ((kb|g.575.peg.646))

27. S-Adenosyl-L-methionine:uroporphyrin-III C-methyltransferase, EC 1.3.1.76
   NAD + Precorrin 2 => NADH + Sirohydrochlorin + 2 H+  (cytosol_0)
   Genes: unknown gene

28. S-Adenosyl-L-methionine:uroporphyrin-III C-methyltransferase, EC 4.99.1.4
   Fe2+ + Sirohydrochlorin => Siroheme + 2 H+  (cytosol_0)
   Genes: unknown gene

29. ATP:cobinamide Cobeta-adenosyltransferase, EC 2.5.1.17
   Cobinamide + ATP + H+ => Triphosphate + Adenosyl cobinamide  (cytosol_0)
   Genes: unknown gene